A KEGG organism pathway
Organism: Micromonas pusilla (Eukaryotes > Plants > Green algae > Mamiellophyceae)
Derived from the reference map by orthology, which does not show that the pathway is active here.

Reaction sequence 1
Step 1: Pyruvate => (S)-2-Acetolactate. (S)-2-Acetolactate + CO2 <=> 2 Pyruvate (R00226, EC 2.2.1.6). Catalysed by acetolactate synthase I/II/III large subunit: JGI:MicpuC2_36361 (MICPUCDRAFT_36361), JGI:MicpuC2_59390 (MICPUCDRAFT_59390); acetolactate synthase I/III small subunit: JGI:MicpuC2_50997 (MICPUCDRAFT_50997).
Step 2: (S)-2-Acetolactate <=> 3-Hydroxy-3-methyl-2-oxobutanoic acid (R05071, EC 1.1.1.86). Catalysed by ketol-acid reductoisomerase: JGI:MicpuC2_49717 (MICPUCDRAFT_49717).
Step 3: 3-Hydroxy-3-methyl-2-oxobutanoic acid => (R)-2,3-Dihydroxy-3-methylbutanoate. (R)-2,3-Dihydroxy-3-methylbutanoate + NADP+ <=> 3-Hydroxy-3-methyl-2-oxobutanoic acid + NADPH + H+ (R04440, EC 1.1.1.86). Catalysed by ketol-acid reductoisomerase: JGI:MicpuC2_49717.
- Alternative to steps 2-3: (S)-2-Acetolactate => (R)-2,3-Dihydroxy-3-methylbutanoate. (R)-2,3-Dihydroxy-3-methylbutanoate + NADP+ <=> (S)-2-Acetolactate + NADPH + H+ (R04439, EC 1.1.1.86). Catalysed by ketol-acid reductoisomerase: JGI:MicpuC2_49717.
Step 4: (R)-2,3-Dihydroxy-3-methylbutanoate => 3-Methyl-2-oxobutanoic acid. (R)-2,3-Dihydroxy-3-methylbutanoate <=> 3-Methyl-2-oxobutanoic acid + H2O (R04441, EC 4.2.1.9). Catalysed by dihydroxy-acid dehydratase: JGI:MicpuC2_12265 (MICPUCDRAFT_12265).
Step 5: 3-Methyl-2-oxobutanoic acid <=> L-Valine. L-Valine + 2-Oxoglutarate <=> 3-Methyl-2-oxobutanoic acid + L-Glutamate (R01214, EC 2.6.1.42). Catalysed by branched-chain amino acid aminotransferase: JGI:MicpuC2_47963 (MICPUCDRAFT_47963), JGI:MicpuC2_49600 (MICPUCDRAFT_49600).
Step 6: New starting compound: 2-Oxobutanoate => (S)-2-Aceto-2-hydroxybutanoate. Pyruvate + 2-Oxobutanoate <=> (S)-2-Aceto-2-hydroxybutanoate + CO2 (R08648, EC 2.2.1.6). Catalysed by acetolactate synthase I/II/III large subunit: JGI:MicpuC2_36361, JGI:MicpuC2_59390; acetolactate synthase I/III small subunit: JGI:MicpuC2_50997.
Step 7: (S)-2-Aceto-2-hydroxybutanoate <=> (R)-3-Hydroxy-3-methyl-2-oxopentanoate (R05069, EC 1.1.1.86). Catalysed by ketol-acid reductoisomerase: JGI:MicpuC2_49717.
Step 8: (R)-3-Hydroxy-3-methyl-2-oxopentanoate => (R)-2,3-Dihydroxy-3-methylpentanoate. (R)-2,3-Dihydroxy-3-methylpentanoate + NADP+ <=> (R)-3-Hydroxy-3-methyl-2-oxopentanoate + NADPH + H+ (R05068, EC 1.1.1.86). Catalysed by ketol-acid reductoisomerase: JGI:MicpuC2_49717.
Step 9: (R)-2,3-Dihydroxy-3-methylpentanoate => (S)-3-Methyl-2-oxopentanoic acid. (R)-2,3-Dihydroxy-3-methylpentanoate <=> (S)-3-Methyl-2-oxopentanoic acid + H2O (R05070, EC 4.2.1.9). Catalysed by dihydroxy-acid dehydratase: JGI:MicpuC2_12265.
Step 10: (S)-3-Methyl-2-oxopentanoic acid <=> L-Isoleucine. L-Isoleucine + 2-Oxoglutarate <=> (S)-3-Methyl-2-oxopentanoic acid + L-Glutamate (R02199, EC 2.6.1.42). Catalysed by branched-chain amino acid aminotransferase: JGI:MicpuC2_47963, JGI:MicpuC2_49600.

Reaction sequence 2
Step 1: L-Aspartate => 4-Phospho-L-aspartate. ATP + L-Aspartate <=> ADP + 4-Phospho-L-aspartate (R00480, EC 2.7.2.4). Catalysed by aspartate kinase: JGI:MicpuC2_58461 (MICPUCDRAFT_58461); bifunctional aspartokinase / homoserine dehydrogenase 1: JGI:MicpuC2_32181 (MICPUCDRAFT_32181), JGI:MicpuC2_66967 (MICPUCDRAFT_66967).
Step 2: 4-Phospho-L-aspartate => L-Aspartate 4-semialdehyde. L-Aspartate 4-semialdehyde + Orthophosphate + NADP+ <=> 4-Phospho-L-aspartate + NADPH + H+ (R02291, EC 1.2.1.11). Catalysed by aspartate-semialdehyde dehydrogenase: JGI:MicpuC2_31546 (MICPUCDRAFT_31546), JGI:MicpuC2_47498 (MICPUCDRAFT_47498).
Step 3: L-Aspartate 4-semialdehyde => (2S,4S)-4-Hydroxy-2,3,4,5-tetrahydrodipicolinate. L-Aspartate 4-semialdehyde + Pyruvate <=> (2S,4S)-4-Hydroxy-2,3,4,5-tetrahydrodipicolinate + H2O (R10147, EC 4.3.3.7). Catalysed by 4-hydroxy-tetrahydrodipicolinate synthase: DHDPS (MICPUCDRAFT_55708).
Step 4: (2S,4S)-4-Hydroxy-2,3,4,5-tetrahydrodipicolinate => 2,3,4,5-Tetrahydrodipicolinate. 2,3,4,5-Tetrahydrodipicolinate + NAD+ + H2O <=> (2S,4S)-4-Hydroxy-2,3,4,5-tetrahydrodipicolinate + NADH + H+ (R04198, EC 1.17.1.8). Catalysed by 4-hydroxy-tetrahydrodipicolinate reductase: MICPUCDRAFT_48022. Alternatively: 2,3,4,5-Tetrahydrodipicolinate + NADP+ + H2O <=> (2S,4S)-4-Hydroxy-2,3,4,5-tetrahydrodipicolinate + NADPH + H+ (R04199, EC 1.17.1.8). Catalysed by 4-hydroxy-tetrahydrodipicolinate reductase: MICPUCDRAFT_48022.
Step 5: 2,3,4,5-Tetrahydrodipicolinate => LL-2,6-Diaminoheptanedioate. LL-2,6-Diaminoheptanedioate + 2-Oxoglutarate <=> 2,3,4,5-Tetrahydrodipicolinate + L-Glutamate + H2O (R07613, EC 2.6.1.83). Catalysed by LL-diaminopimelate aminotransferase: MICPUCDRAFT_55549.
Step 6: LL-2,6-Diaminoheptanedioate <=> meso-2,6-Diaminoheptanedioate (R02735, EC 5.1.1.7). Catalysed by diaminopimelate epimerase: MICPUCDRAFT_44639.
Step 7: meso-2,6-Diaminoheptanedioate => L-Lysine. meso-2,6-Diaminoheptanedioate <=> L-Lysine + CO2 (R00451, EC 4.1.1.20). Catalysed by diaminopimelate decarboxylase: MICPUCDRAFT_37004.

Reaction sequence 3
Step 1: Phosphoenolpyruvate + D-Erythrose 4-phosphate => 2-Dehydro-3-deoxy-D-arabino-heptonate 7-phosphate. Phosphoenolpyruvate + D-Erythrose 4-phosphate + H2O <=> 2-Dehydro-3-deoxy-D-arabino-heptonate 7-phosphate + Orthophosphate (R01826, EC 2.5.1.54). Catalysed by 3-deoxy-7-phosphoheptulonate synthase: MICPUCDRAFT_49704.
Step 2: 2-Dehydro-3-deoxy-D-arabino-heptonate 7-phosphate => 3-Dehydroquinate. 2-Dehydro-3-deoxy-D-arabino-heptonate 7-phosphate <=> 3-Dehydroquinate + Orthophosphate (R03083, EC 4.2.3.4). Catalysed by 3-dehydroquinate synthase: MICPUCDRAFT_31652.
Step 3: 3-Dehydroquinate => 3-Dehydroshikimate. 3-Dehydroquinate <=> 3-Dehydroshikimate + H2O (R03084, EC 4.2.1.10). Catalysed by 3-dehydroquinate dehydratase / shikimate dehydrogenase: MICPUCDRAFT_1820.
Step 4: 3-Dehydroshikimate => Shikimate. Shikimate + NADP+ <=> 3-Dehydroshikimate + NADPH + H+ (R02413, EC 1.1.1.25). Catalysed by 3-dehydroquinate dehydratase / shikimate dehydrogenase: MICPUCDRAFT_1820.
Step 5: Shikimate => Shikimate 3-phosphate. ATP + Shikimate <=> ADP + Shikimate 3-phosphate (R02412, EC 2.7.1.71). Catalysed by shikimate kinase: MICPUCDRAFT_7901.
Step 6: Shikimate 3-phosphate => 5-O-(1-Carboxyvinyl)-3-phosphoshikimate. Phosphoenolpyruvate + Shikimate 3-phosphate <=> Orthophosphate + 5-O-(1-Carboxyvinyl)-3-phosphoshikimate (R03460, EC 2.5.1.19). Catalysed by 3-phosphoshikimate 1-carboxyvinyltransferase: MICPUCDRAFT_45646.
Step 7: 5-O-(1-Carboxyvinyl)-3-phosphoshikimate => Chorismate. 5-O-(1-Carboxyvinyl)-3-phosphoshikimate <=> Chorismate + Orthophosphate (R01714, EC 4.2.3.5). Catalysed by chorismate synthase: MICPUCDRAFT_46854.

Reaction sequence 4 (genes listed for only part of it)
Step 1: L-Aspartate => 4-Phospho-L-aspartate. Reaction R00480 (JGI:MicpuC2_58461, JGI:MicpuC2_32181, JGI:MicpuC2_66967), as in step 1 of reaction sequence 2.
Step 2: 4-Phospho-L-aspartate => L-Aspartate 4-semialdehyde. Reaction R02291 (JGI:MicpuC2_31546, JGI:MicpuC2_47498), as in step 2 of reaction sequence 2.
Step 3: L-Aspartate 4-semialdehyde => L-Homoserine. L-Homoserine + NAD+ <=> L-Aspartate 4-semialdehyde + NADH + H+ (R01773, EC 1.1.1.3). Catalysed by bifunctional aspartokinase / homoserine dehydrogenase 1: JGI:MicpuC2_32181, JGI:MicpuC2_66967. Alternatively: L-Homoserine + NADP+ <=> L-Aspartate 4-semialdehyde + NADPH + H+ (R01775, EC 1.1.1.3). Catalysed by bifunctional aspartokinase / homoserine dehydrogenase 1: JGI:MicpuC2_32181, JGI:MicpuC2_66967.
Step 4: L-Homoserine => O-Succinyl-L-homoserine. Reaction R01777. No gene is listed for this step.
Step 5: O-Succinyl-L-homoserine => L-Cystathionine. Reaction R03260. No gene is listed for this step.
Step 6: From the product of step 3: L-Homoserine => O-Phospho-L-homoserine. ATP + L-Homoserine <=> ADP + O-Phospho-L-homoserine (R01771, EC 2.7.1.39). Catalysed by homoserine kinase: JGI:MicpuC2_5371 (MICPUCDRAFT_5371).
Step 7: O-Phospho-L-homoserine => L-Cystathionine. O-Phospho-L-homoserine + L-Cysteine <=> L-Cystathionine + Orthophosphate (R13363, EC 2.5.1.160). Catalysed by plant cystathionine gamma-synthase: MICPUCDRAFT_25455.
Step 8: L-Cystathionine => L-Homocysteine. L-Cystathionine + H2O <=> L-Homocysteine + Ammonia + Pyruvate (R01286, EC 4.4.1.13). Catalysed by cysteine-S-conjugate beta-lyase: MICPUCDRAFT_2994.
Step 9: L-Homocysteine => L-Methionine. 5-Methyltetrahydrofolate + L-Homocysteine <=> Tetrahydrofolate + L-Methionine (R00946, EC 2.1.1.13). Catalysed by 5-methyltetrahydrofolate--homocysteine methyltransferase: MICPUCDRAFT_45154.

Reaction sequence 5
Step 1: Chorismate => Anthranilate. Chorismate + Ammonia <=> Anthranilate + Pyruvate + H2O (R00985, EC 4.1.3.27). Catalysed by anthranilate synthase component I: MICPUCDRAFT_16051; anthranilate synthase component II: MICPUCDRAFT_23759. Alternatively: Chorismate + L-Glutamine <=> Anthranilate + Pyruvate + L-Glutamate (R00986, EC 4.1.3.27). Catalysed by anthranilate synthase component I: MICPUCDRAFT_16051; anthranilate synthase component II: MICPUCDRAFT_23759.
Step 2: Anthranilate => N-(5-Phospho-D-ribosyl)anthranilate. N-(5-Phospho-D-ribosyl)anthranilate + Diphosphate <=> Anthranilate + 5-Phospho-alpha-D-ribose 1-diphosphate (R01073, EC 2.4.2.18). Catalysed by anthranilate phosphoribosyltransferase: JGI:MicpuC2_40109 (MICPUCDRAFT_40109).
Step 3: N-(5-Phospho-D-ribosyl)anthranilate <=> 1-(2-Carboxyphenylamino)-1-deoxy-D-ribulose 5-phosphate (R03509, EC 5.3.1.24). Catalysed by phosphoribosylanthranilate isomerase: MICPUCDRAFT_63121.
Step 4: 1-(2-Carboxyphenylamino)-1-deoxy-D-ribulose 5-phosphate => Indoleglycerol phosphate. 1-(2-Carboxyphenylamino)-1-deoxy-D-ribulose 5-phosphate <=> Indoleglycerol phosphate + CO2 + H2O (R03508, EC 4.1.1.48). Catalysed by indole-3-glycerol phosphate synthase: MICPUCDRAFT_35481.
Step 5: Indoleglycerol phosphate => L-Tryptophan. L-Serine + Indoleglycerol phosphate <=> L-Tryptophan + D-Glyceraldehyde 3-phosphate + H2O (R02722, EC 4.2.1.20). Catalysed by tryptophan synthase alpha chain: JGI:MicpuC2_35499 (MICPUCDRAFT_35499); tryptophan synthase beta chain: JGI:MicpuC2_33061 (MICPUCDRAFT_33061).

Reaction sequence 6
Step 1: L-Glutamate => N-Acetyl-L-glutamate. Acetyl-CoA + L-Glutamate <=> CoA + N-Acetyl-L-glutamate (R00259, EC 2.3.1.1). Catalysed by glutamate N-acetyltransferase / amino-acid N-acetyltransferase: MICPUCDRAFT_58397; amino-acid N-acetyltransferase: MICPUCDRAFT_45566.
Step 2: N-Acetyl-L-glutamate => N-Acetyl-L-glutamate 5-phosphate. ATP + N-Acetyl-L-glutamate <=> ADP + N-Acetyl-L-glutamate 5-phosphate (R02649, EC 2.7.2.8). Catalysed by acetylglutamate kinase: MICPUCDRAFT_34118.
Step 3: N-Acetyl-L-glutamate 5-phosphate => N-Acetyl-L-glutamate 5-semialdehyde. N-Acetyl-L-glutamate 5-semialdehyde + Orthophosphate + NADP+ <=> N-Acetyl-L-glutamate 5-phosphate + NADPH + H+ (R03443, EC 1.2.1.38). Catalysed by N-acetyl-gamma-glutamyl-phosphate reductase: MICPUCDRAFT_45655.
Step 4: N-Acetyl-L-glutamate 5-semialdehyde => N-Acetylornithine. N-Acetylornithine + 2-Oxoglutarate <=> N-Acetyl-L-glutamate 5-semialdehyde + L-Glutamate (R02283, EC 2.6.1.11). Catalysed by acetylornithine aminotransferase: MICPUCDRAFT_59169.
Step 5: N-Acetylornithine => L-Ornithine. N-Acetylornithine + H2O <=> Acetate + L-Ornithine (R00669, EC 3.5.1.16). Catalysed by acetylornithine deacetylase: MICPUCDRAFT_33575. Alternatively: N-Acetylornithine + L-Glutamate <=> L-Ornithine + N-Acetyl-L-glutamate (R02282, EC 2.3.1.35). Catalysed by glutamate N-acetyltransferase / amino-acid N-acetyltransferase: MICPUCDRAFT_58397.

Reaction sequence 7
Step 1: Glycerone phosphate <=> D-Glyceraldehyde 3-phosphate. D-Glyceraldehyde 3-phosphate <=> Glycerone phosphate (R01015, EC 5.3.1.1). Catalysed by triosephosphate isomerase (TIM): MICPUCDRAFT_34435, MICPUCDRAFT_46562.
Step 2: D-Glyceraldehyde 3-phosphate <=> 3-Phospho-D-glyceroyl phosphate. D-Glyceraldehyde 3-phosphate + Orthophosphate + NAD+ <=> 3-Phospho-D-glyceroyl phosphate + NADH + H+ (R01061, EC 1.2.1.12). Catalysed by glyceraldehyde 3-phosphate dehydrogenase (phosphorylating): GAPDH_1 (MICPUCDRAFT_27359), GAPDH_2 (MICPUCDRAFT_4895).
Step 3: 3-Phospho-D-glyceroyl phosphate <=> 3-Phospho-D-glycerate. ATP + 3-Phospho-D-glycerate <=> ADP + 3-Phospho-D-glyceroyl phosphate (R01512, EC 2.7.2.3). Catalysed by phosphoglycerate kinase: MICPUCDRAFT_17660, MICPUCDRAFT_69728.
Step 4: 3-Phospho-D-glycerate <=> 2-Phospho-D-glycerate. 2-Phospho-D-glycerate <=> 3-Phospho-D-glycerate (R01518, EC 5.4.2.11, 5.4.2.12). Catalysed by 2,3-bisphosphoglycerate-independent phosphoglycerate mutase: JGI:MicpuC2_26927 (MICPUCDRAFT_26927); 2,3-bisphosphoglycerate-dependent phosphoglycerate mutase: JGI:MicpuC2_41868 (MICPUCDRAFT_41868).
Step 5: 2-Phospho-D-glycerate <=> Phosphoenolpyruvate. 2-Phospho-D-glycerate <=> Phosphoenolpyruvate + H2O (R00658, EC 4.2.1.11). Catalysed by enolase 1/2/3: MICPUCDRAFT_43957.
Step 6: Phosphoenolpyruvate => Pyruvate. ATP + Pyruvate <=> ADP + Phosphoenolpyruvate (R00200, EC 2.7.1.40). Catalysed by pyruvate kinase: MICPUCDRAFT_16253, MICPUCDRAFT_19564, MICPUCDRAFT_19660, MICPUCDRAFT_48021, MICPUCDRAFT_49534, MICPUCDRAFT_49922, MICPUCDRAFT_64256.

Reaction sequence 8
Step 1: D-Fructose 6-phosphate + D-Glyceraldehyde 3-phosphate <=> D-Erythrose 4-phosphate + D-Xylulose 5-phosphate (R01067, EC 2.2.1.1). Catalysed by transketolase: MICPUCDRAFT_34943.
Step 2: D-Erythrose 4-phosphate + D-Fructose 6-phosphate <=> Sedoheptulose 7-phosphate + D-Glyceraldehyde 3-phosphate. Sedoheptulose 7-phosphate + D-Glyceraldehyde 3-phosphate <=> D-Erythrose 4-phosphate + D-Fructose 6-phosphate (R08575, EC 2.2.1.2). Catalysed by transaldolase: MICPUCDRAFT_21519, MICPUCDRAFT_59680.
Step 3: Sedoheptulose 7-phosphate + D-Glyceraldehyde 3-phosphate <=> D-Ribose 5-phosphate + D-Xylulose 5-phosphate (R01641, EC 2.2.1.1). Catalysed by transketolase: MICPUCDRAFT_34943.
Step 4: D-Xylulose 5-phosphate <=> D-Ribulose 5-phosphate. D-Ribulose 5-phosphate <=> D-Xylulose 5-phosphate (R01529, EC 5.1.3.1). Catalysed by ribulose-phosphate 3-epimerase: MICPUCDRAFT_47473, MICPUCDRAFT_58794.
Step 5: D-Ribulose 5-phosphate <=> D-Ribose 5-phosphate. D-Ribose 5-phosphate <=> D-Ribulose 5-phosphate (R01056, EC 5.3.1.6). Catalysed by ribose 5-phosphate isomerase A: MICPUCDRAFT_15487.

Reaction sequence 9
Step 1: Chorismate <=> Prephenate (R01715, EC 5.4.99.5). Catalysed by chorismate mutase: MICPUCDRAFT_5447.
Step 2: Prephenate => L-Arogenate. Oxaloacetate + L-Arogenate <=> L-Aspartate + Prephenate (R01731, EC 2.6.1.78). Catalysed by bifunctional aspartate aminotransferase and glutamate/aspartate-prephenate aminotransferase: ASP2 (MICPUCDRAFT_71025). Alternatively: L-Arogenate + 2-Oxoglutarate <=> Prephenate + L-Glutamate (R07276, EC 2.6.1.79). Catalysed by bifunctional aspartate aminotransferase and glutamate/aspartate-prephenate aminotransferase: ASP2.
Step 3: L-Arogenate => L-Phenylalanine. L-Arogenate <=> L-Phenylalanine + H2O + CO2 (R00691, EC 4.2.1.51, 4.2.1.91). Catalysed by arogenate/prephenate dehydratase: MICPUCDRAFT_13723.

Reaction sequence 10
Step 1: 3-Phospho-D-glycerate <=> 3-Phosphonooxypyruvate. 3-Phospho-D-glycerate + NAD+ <=> 3-Phosphonooxypyruvate + NADH + H+ (R01513, EC 1.1.1.95). Catalysed by D-3-phosphoglycerate dehydrogenase / 2-oxoglutarate reductase: JGI:MicpuC2_14394 (MICPUCDRAFT_14394).
Step 2: 3-Phosphonooxypyruvate <=> O-Phospho-L-serine. O-Phospho-L-serine + 2-Oxoglutarate <=> 3-Phosphonooxypyruvate + L-Glutamate (R04173, EC 2.6.1.52). Catalysed by phosphoserine aminotransferase: JGI:MicpuC2_24522 (MICPUCDRAFT_24522), JGI:MicpuC2_35651 (MICPUCDRAFT_35651).
Step 3: O-Phospho-L-serine => L-Serine. O-Phospho-L-serine + H2O <=> L-Serine + Orthophosphate (R00582, EC 3.1.3.3). Catalysed by phosphoserine phosphatase: JGI:MicpuC2_19830 (MICPUCDRAFT_19830).

Reaction sequence 11
Step 1: L-Glutamate => L-Glutamyl 5-phosphate. ATP + L-Glutamate <=> ADP + L-Glutamyl 5-phosphate (R00239, EC 2.7.2.11). Catalysed by glutamate 5-kinase: MICPUCDRAFT_64664; delta-1-pyrroline-5-carboxylate synthetase: MICPUCDRAFT_30966.
Step 2: L-Glutamyl 5-phosphate => L-Glutamate 5-semialdehyde. L-Glutamate 5-semialdehyde + Orthophosphate + NADP+ <=> L-Glutamyl 5-phosphate + NADPH + H+ (R03313, EC 1.2.1.41). Catalysed by delta-1-pyrroline-5-carboxylate synthetase: MICPUCDRAFT_30966.
Step 3: L-Glutamate 5-semialdehyde => (S)-1-Pyrroline-5-carboxylate. L-Glutamate 5-semialdehyde <=> (S)-1-Pyrroline-5-carboxylate + H2O (R03314). Non-enzymatic.
Step 4: (S)-1-Pyrroline-5-carboxylate => L-Proline. L-Proline + NADP+ <=> (S)-1-Pyrroline-5-carboxylate + NADPH + H+ (R01251, EC 1.5.1.2). Catalysed by pyrroline-5-carboxylate reductase: MICPUCDRAFT_49529, P5CR (MICPUCDRAFT_53732).

Reaction sequence 12
Step 1: Carbamoyl phosphate + L-Ornithine => L-Citrulline. Carbamoyl phosphate + L-Ornithine <=> Orthophosphate + L-Citrulline (R01398, EC 2.1.3.3). Catalysed by ornithine carbamoyltransferase: MICPUCDRAFT_25133.
Step 2: L-Citrulline + L-Aspartate => N-(L-Arginino)succinate. ATP + L-Citrulline + L-Aspartate <=> AMP + Diphosphate + N-(L-Arginino)succinate (R01954, EC 6.3.4.5). Catalysed by argininosuccinate synthase: MICPUCDRAFT_45942.
Step 3: N-(L-Arginino)succinate => L-Arginine + Fumarate. N-(L-Arginino)succinate <=> Fumarate + L-Arginine (R01086, EC 4.3.2.1). Catalysed by argininosuccinate lyase: MICPUCDRAFT_12633.

Reaction sequence 13
Step 1: L-Serine => O-Acetyl-L-serine. L-Serine + Acetyl-CoA <=> O-Acetyl-L-serine + CoA (R00586, EC 2.3.1.30). Catalysed by serine O-acetyltransferase: MICPUCDRAFT_20362, MICPUCDRAFT_23038, MICPUCDRAFT_30855.
Step 2: O-Acetyl-L-serine + Hydrogen sulfide => L-Cysteine. O-Acetyl-L-serine + Hydrogen sulfide <=> L-Cysteine + Acetate (R00897, EC 2.5.1.47). Catalysed by cysteine synthase: MICPUCDRAFT_22529, MICPUCDRAFT_31117; O-acetylhomoserine/O-acetylserine sulfhydrylase: MICPUCDRAFT_45789.

Reaction sequence 14 (genes listed for only part of it)
Step 1: 5-Phospho-alpha-D-ribose 1-diphosphate => 1-(5-Phospho-D-ribosyl)-ATP. 1-(5-Phospho-D-ribosyl)-ATP + Diphosphate <=> ATP + 5-Phospho-alpha-D-ribose 1-diphosphate (R01071, EC 2.4.2.17). Catalysed by ATP phosphoribosyltransferase: MICPUCDRAFT_24965.
Step 2: 1-(5-Phospho-D-ribosyl)-ATP => Phosphoribosyl-AMP. 1-(5-Phospho-D-ribosyl)-ATP + H2O <=> Phosphoribosyl-AMP + Diphosphate (R04035, EC 3.6.1.31). Catalysed by phosphoribosyl-AMP cyclohydrolase / phosphoribosyl-ATP pyrophosphohydrolase: MICPUCDRAFT_16167.
Step 3: Phosphoribosyl-AMP => 5-(5-Phospho-D-ribosylaminoformimino)-1-(5-phosphoribosyl)-imidazole-4-carboxamide. Phosphoribosyl-AMP + H2O <=> 5-(5-Phospho-D-ribosylaminoformimino)-1-(5-phosphoribosyl)-imidazole-4-carboxamide (R04037, EC 3.5.4.19). Catalysed by phosphoribosyl-AMP cyclohydrolase / phosphoribosyl-ATP pyrophosphohydrolase: MICPUCDRAFT_16167.
Step 4: 5-(5-Phospho-D-ribosylaminoformimino)-1-(5-phosphoribosyl)-imidazole-4-carboxamide <=> N-(5'-Phospho-D-1'-ribulosylformimino)-5-amino-1-(5''-phospho-D-ribosyl)-4-imidazolecarboxamide (R04640, EC 5.3.1.16). Catalysed by phosphoribosylformimino-5-aminoimidazole carboxamide ribotide isomerase: MICPUCDRAFT_13561, MICPUCDRAFT_50705.
Step 5: N-(5'-Phospho-D-1'-ribulosylformimino)-5-amino-1-(5''-phospho-D-ribosyl)-4-imidazolecarboxamide => D-erythro-1-(Imidazol-4-yl)glycerol 3-phosphate. N-(5'-Phospho-D-1'-ribulosylformimino)-5-amino-1-(5''-phospho-D-ribosyl)-4-imidazolecarboxamide + L-Glutamine <=> D-erythro-1-(Imidazol-4-yl)glycerol 3-phosphate + 1-(5'-Phosphoribosyl)-5-amino-4-imidazolecarboxamide + L-Glutamate (R04558, EC 4.3.2.10). Catalysed by imidazole glycerol-phosphate synthase: MICPUCDRAFT_48216.
Step 6: D-erythro-1-(Imidazol-4-yl)glycerol 3-phosphate => 3-(Imidazol-4-yl)-2-oxopropyl phosphate. Reaction R03457. No gene is listed for this step.
Step 7: 3-(Imidazol-4-yl)-2-oxopropyl phosphate => L-Histidinol phosphate. L-Histidinol phosphate + 2-Oxoglutarate <=> 3-(Imidazol-4-yl)-2-oxopropyl phosphate + L-Glutamate (R03243, EC 2.6.1.9). Catalysed by histidinol-phosphate aminotransferase: MICPUCDRAFT_49460.
Step 8: L-Histidinol phosphate => L-Histidinol. L-Histidinol phosphate + H2O <=> L-Histidinol + Orthophosphate (R03013, EC 3.1.3.15). Catalysed by inositol-phosphate phosphatase / L-galactose 1-phosphate phosphatase / histidinol-phosphatase: MICPUCDRAFT_14899.
Step 9: L-Histidinol => L-Histidinal. L-Histidinol + NAD+ <=> L-Histidinal + NADH + H+ (R03012, EC 1.1.1.23). Catalysed by histidinol dehydrogenase: MICPUCDRAFT_44866.
Step 10: L-Histidinal => L-Histidine. L-Histidinal + H2O + NAD+ <=> L-Histidine + NADH + H+ (R01163, EC 1.1.1.23). Catalysed by histidinol dehydrogenase: MICPUCDRAFT_44866.

Reaction sequence 15
Step 1: Chorismate => Prephenate. Reaction R01715 (MICPUCDRAFT_5447), as in step 1 of reaction sequence 9.
Step 2: Prephenate => Phenylpyruvate. Prephenate <=> Phenylpyruvate + H2O + CO2 (R01373, EC 4.2.1.51, 4.2.1.91). Catalysed by arogenate/prephenate dehydratase: MICPUCDRAFT_13723.
Step 3: Phenylpyruvate => L-Phenylalanine. L-Phenylalanine + 2-Oxoglutarate <=> Phenylpyruvate + L-Glutamate (R00694, EC 2.6.1.1, 2.6.1.9). Catalysed by aspartate aminotransferase, chloroplastic: ASP1 (MICPUCDRAFT_30404); histidinol-phosphate aminotransferase: MICPUCDRAFT_49460; bifunctional aspartate aminotransferase and glutamate/aspartate-prephenate aminotransferase: ASP2.

Reaction sequence 16 (genes listed for only part of it)
Step 1: D-Ribulose 5-phosphate + Formaldehyde <=> D-arabino-Hex-3-ulose 6-phosphate. Reaction R05338. No gene is listed for this step.
Step 2: D-arabino-Hex-3-ulose 6-phosphate <=> D-Fructose 6-phosphate. Reaction R05339. No gene is listed for this step.
Step 3: D-Fructose 6-phosphate <=> D-Fructose 1,6-bisphosphate. ATP + D-Fructose 6-phosphate <=> ADP + D-Fructose 1,6-bisphosphate (R00756, EC 2.7.1.11). Catalysed by 6-phosphofructokinase 1: MICPUCDRAFT_23815, PFK (MICPUCDRAFT_53485).
Step 4: D-Fructose 1,6-bisphosphate <=> D-Glyceraldehyde 3-phosphate. D-Fructose 1,6-bisphosphate <=> Glycerone phosphate + D-Glyceraldehyde 3-phosphate (R01068, EC 4.1.2.13). Catalysed by fructose-bisphosphate aldolase, class I: MICPUCDRAFT_27367, MICPUCDRAFT_45108; fructose-bisphosphate aldolase, class II: MICPUCDRAFT_49399.

Reaction sequence 17 (genes listed for only part of it)
Step 1: Oxaloacetate + Acetyl-CoA => Citrate. Citrate + CoA <=> Acetyl-CoA + H2O + Oxaloacetate (R00351, EC 2.3.3.1). Catalysed by citrate synthase: JGI:MicpuC2_43905 (MICPUCDRAFT_43905), JGI:MicpuC2_54016 (MICPUCDRAFT_54016).
Step 2: Citrate => Isocitrate. Citrate <=> cis-Aconitate + H2O (R01325, EC 4.2.1.3). Catalysed by aconitate hydratase: JGI:MicpuC2_70903 (MICPUCDRAFT_70903). Then: Isocitrate <=> cis-Aconitate + H2O (R01900, EC 4.2.1.3). Catalysed by aconitate hydratase: JGI:MicpuC2_70903. Alternatively: Citrate <=> Isocitrate (R01324, EC 4.2.1.3). Catalysed by aconitate hydratase: JGI:MicpuC2_70903.
Step 3: Isocitrate => 2-Oxoglutarate. Reaction R01899 then R00268 or R00267 or R00709. No gene is listed for this step.

Further reactions
- N-Acetyl-L-citrulline => L-Citrulline. N-Acetyl-L-citrulline + H2O <=> Acetate + L-Citrulline (R09107, EC 3.5.1.16). Catalysed by acetylornithine deacetylase: MICPUCDRAFT_33575.
- L-Threonine => 2-Oxobutanoate. L-Threonine <=> 2-Oxobutanoate + Ammonia (R00996, EC 4.3.1.19). Catalysed by threonine dehydratase: JGI:MicpuC2_14650 (MICPUCDRAFT_14650), JGI:MicpuC2_63278 (MICPUCDRAFT_63278); L-serine/L-threonine ammonia-lyase: JGI:MicpuC2_56717 (MICPUCDRAFT_56717).
- L-Methionine => S-Adenosyl-L-methionine. Orthophosphate + Diphosphate + S-Adenosyl-L-methionine <=> ATP + L-Methionine + H2O (R00177, EC 2.5.1.6). Catalysed by S-adenosylmethionine synthetase: MICPUCDRAFT_49687.
- L-Arginine => L-Ornithine + Urea. L-Arginine + H2O <=> L-Ornithine + Urea (R00551, EC 3.5.3.1). Catalysed by arginase: MICPUCDRAFT_15814.
- O-Phospho-L-homoserine => L-Threonine. O-Phospho-L-homoserine + H2O <=> L-Threonine + Orthophosphate (R01466, EC 4.2.3.1). Catalysed by threonine synthase: JGI:MicpuC2_45441 (MICPUCDRAFT_45441).
- D-erythro-3-Methylmalate => 2-Oxobutanoate. 2-Oxobutanoate + CO2 + NADH + H+ <=> D-erythro-3-Methylmalate + NAD+ (R00994, EC 1.1.1.85). Catalysed by 3-isopropylmalate dehydrogenase: JGI:MicpuC2_34079 (MICPUCDRAFT_34079).
- 3-(4-Hydroxyphenyl)pyruvate => L-Tyrosine. L-Tyrosine + 2-Oxoglutarate <=> 3-(4-Hydroxyphenyl)pyruvate + L-Glutamate (R00734, EC 2.6.1.1, 2.6.1.9). Catalysed by aspartate aminotransferase, chloroplastic: ASP1; histidinol-phosphate aminotransferase: MICPUCDRAFT_49460; bifunctional aspartate aminotransferase and glutamate/aspartate-prephenate aminotransferase: ASP2.
- L-Arogenate => L-Tyrosine. L-Arogenate + NADP+ <=> L-Tyrosine + CO2 + NADPH + H+ (R00733, EC 1.3.1.78). Catalysed by arogenate dehydrogenase (NADP+), plant: MICPUCDRAFT_4596.
- D-Ribose 5-phosphate => 5-Phospho-alpha-D-ribose 1-diphosphate. ATP + D-Ribose 5-phosphate <=> AMP + 5-Phospho-alpha-D-ribose 1-diphosphate (R01049, EC 2.7.6.1). Catalysed by ribose-phosphate pyrophosphokinase: MICPUCDRAFT_13173.
- Pyruvate => Oxaloacetate. ATP + Pyruvate + HCO3- <=> ADP + Orthophosphate + Oxaloacetate (R00344, EC 6.4.1.1). Catalysed by pyruvate carboxylase: PCB (MICPUCDRAFT_70187).
- 3-Methyl-2-oxobutanoic acid => alpha-Isopropylmalate. alpha-Isopropylmalate + CoA <=> Acetyl-CoA + 3-Methyl-2-oxobutanoic acid + H2O (R01213, EC 2.3.3.13). Catalysed by 2-isopropylmalate synthase: JGI:MicpuC2_36068 (MICPUCDRAFT_36068), JGI:MicpuC2_47814 (MICPUCDRAFT_47814).
- alpha-Isopropylmalate => (2R,3S)-3-Isopropylmalate. (2R,3S)-3-Isopropylmalate <=> alpha-Isopropylmalate (R10170, EC 4.2.1.33). Catalysed by 3-isopropylmalate dehydratase: JGI:MicpuC2_31575 (MICPUCDRAFT_31575).
- (2R,3S)-3-Isopropylmalate => 4-Methyl-2-oxopentanoate. (2R,3S)-3-Isopropylmalate + NAD+ <=> 4-Methyl-2-oxopentanoate + CO2 + NADH + H+ (R10052, EC 1.1.1.85). Catalysed by 3-isopropylmalate dehydrogenase: JGI:MicpuC2_34079.
- L-Aspartate <=> Oxaloacetate. L-Aspartate + 2-Oxoglutarate <=> Oxaloacetate + L-Glutamate (R00355, EC 2.6.1.1). Catalysed by aspartate aminotransferase, chloroplastic: ASP1.
- L-Aspartate => L-Asparagine. ATP + L-Aspartate + L-Glutamine + H2O <=> AMP + Diphosphate + L-Asparagine + L-Glutamate (R00578, EC 6.3.5.4). Catalysed by asparagine synthase (glutamine-hydrolysing): ASN2 (MICPUCDRAFT_21388).
- L-Glutamate => L-Glutamine. ATP + L-Glutamate + Ammonia <=> ADP + Orthophosphate + L-Glutamine (R00253, EC 6.3.1.2). Catalysed by glutamine synthetase: GLN (MICPUCDRAFT_30309), JGI:MicpuC2_4228 (MICPUCDRAFT_4228), GLNA (MICPUCDRAFT_55724).
- L-Threonine <=> Glycine. L-Threonine <=> Glycine + Acetaldehyde (R00751, EC 4.1.2.48). Catalysed by threonine aldolase: JGI:MicpuC2_47432 (MICPUCDRAFT_47432).
- Glycine <=> L-Serine. 5,10-Methylenetetrahydrofolate + Glycine + H2O <=> Tetrahydrofolate + L-Serine (R00945, EC 2.1.2.1). Catalysed by glycine hydroxymethyltransferase: JGI:MicpuC2_29249 (MICPUCDRAFT_29249), JGI:MicpuC2_49634 (MICPUCDRAFT_49634), JGI:MicpuC2_49729 (MICPUCDRAFT_49729).
- L-Serine => Pyruvate. L-Serine <=> Pyruvate + Ammonia (R00220, EC 4.3.1.17, 4.3.1.19). Catalysed by threonine dehydratase: JGI:MicpuC2_14650, JGI:MicpuC2_63278; L-serine/L-threonine ammonia-lyase: JGI:MicpuC2_56717.
- 2-Oxoglutarate <=> L-Glutamate. L-Alanine + 2-Oxoglutarate <=> Pyruvate + L-Glutamate (R00258, EC 2.6.1.2). Catalysed by alanine transaminase: MICPUCDRAFT_46391.
- (S)-1-Pyrroline-5-carboxylate => L-Proline. L-Proline + NAD+ <=> (S)-1-Pyrroline-5-carboxylate + NADH + H+ (R01248, EC 1.5.1.2). Catalysed by pyrroline-5-carboxylate reductase: MICPUCDRAFT_49529, P5CR.
- O-Phospho-L-serine => L-Cysteine. O-Phospho-L-serine + Hydrogen sulfide <=> L-Cysteine + Orthophosphate (R07274, EC 2.5.1.47). Catalysed by cysteine synthase: MICPUCDRAFT_22529, MICPUCDRAFT_31117.
- L-Histidinol => L-Histidine. L-Histidinol + 2 NAD+ + H2O <=> L-Histidine + 2 NADH + 2 H+ (R01158, EC 1.1.1.23). Catalysed by histidinol dehydrogenase: MICPUCDRAFT_44866.
- L-Leucine <=> 4-Methyl-2-oxopentanoate. L-Leucine + 2-Oxoglutarate <=> 4-Methyl-2-oxopentanoate + L-Glutamate (R01090, EC 2.6.1.42). Catalysed by branched-chain amino acid aminotransferase: JGI:MicpuC2_47963, JGI:MicpuC2_49600.

Other genes on the map
- GLT (MICPUCDRAFT_57115): glutamate synthase [K00264; EC 1.4.1.14]

The pathway described above: Biosynthesis of amino acids - Micromonas pusilla
KEGG pathway mpp01230
Class: Pathway map

Modules complete in this genome
- Lysine biosynthesis, DAP aminotransferase pathway, aspartate => lysine (M00527)
- Valine/isoleucine biosynthesis, pyruvate => valine / 2-oxobutanoate => isoleucine (M00019)
- Serine biosynthesis, glycerate-3P => serine (M00020)
- Cysteine biosynthesis, serine => cysteine (M00021)
- Shikimate pathway, phosphoenolpyruvate + erythrose-4P => chorismate (M00022)
- Tryptophan biosynthesis, chorismate => tryptophan (M00023)
- Ornithine biosynthesis, glutamate => ornithine (M00028)
- Tyrosine biosynthesis, chorismate => arogenate => tyrosine (M00040)
- Glycolysis, core module involving three-carbon compounds (M00002)
- PRPP biosynthesis, ribose-5P => PRPP (M00005)
- Pentose phosphate pathway, non-oxidative phase, fructose-6P => ribose-5P (M00007)
- Proline biosynthesis, glutamate => proline (M00015)
- Methionine biosynthesis, aspartate => homoserine => methionine (M00017)
- Threonine biosynthesis, aspartate => homoserine => threonine (M00018)
- Isoleucine biosynthesis, threonine => 2-oxobutanoate => isoleucine (M00570)
- Leucine biosynthesis, 2-oxoisovalerate => 2-oxoisocaproate (M00432)
- Arginine biosynthesis, ornithine => arginine (M00844)
- Phenylalanine biosynthesis, chorismate => arogenate => phenylalanine (M00910)
